A KEGG organism pathway
Organism: Streptococcus pneumoniae 70585 (serotype 5) (Prokaryotes > Bacteria > Bacilli > Streptococcus)
Genes are placed on KEGG's reference pathway by orthology. The organism may not use every step.

[Reaction sequence 1]
(1) beta-D-Glucose 6-phosphate <=> D-Glucono-1,5-lactone 6-phosphate. beta-D-Glucose 6-phosphate + NADP+ <=> D-Glucono-1,5-lactone 6-phosphate + NADPH + H+ (R02736, EC 1.1.1.363, 1.1.1.49). Catalysed by glucose-6-phosphate 1-dehydrogenase: zwf (SP70585_1305). Alternatively: beta-D-Glucose 6-phosphate + NAD+ <=> D-Glucono-1,5-lactone 6-phosphate + NADH + H+ (R10907, EC 1.1.1.363). Catalysed by glucose-6-phosphate 1-dehydrogenase: zwf.
(2) D-Glucono-1,5-lactone 6-phosphate <=> 6-Phospho-D-gluconate. D-Glucono-1,5-lactone 6-phosphate + H2O <=> 6-Phospho-D-gluconate (R02035, EC 3.1.1.31). Catalysed by 6-phosphogluconolactonase: SP70585_1543.
(3) 6-Phospho-D-gluconate <=> D-Ribulose 5-phosphate. 6-Phospho-D-gluconate + NADP+ <=> D-Ribulose 5-phosphate + CO2 + NADPH + H+ (R01528, EC 1.1.1.44). Catalysed by 6-phosphogluconate dehydrogenase: gnd (SP70585_0446). Alternatively: 6-Phospho-D-gluconate + NAD+ <=> D-Ribulose 5-phosphate + CO2 + NADH + H+ (R10221, EC 1.1.1.343). Catalysed by 6-phosphogluconate dehydrogenase: gnd.

[Reaction sequence 2]
(1) Ascorbate <=> L-Ascorbate 6-phosphate. Protein N(pi)-phospho-L-histidine + Ascorbate <=> Protein histidine + L-Ascorbate 6-phosphate (R07671, EC 2.7.1.194). Catalysed by ascorbate PTS system EIIA or EIIAB component: SP70585_2122; ascorbate PTS system EIIB component: SP70585_2123, SP70585_2256; ascorbate PTS system EIIC component: SP70585_2124, SP70585_2255.
(2) L-Ascorbate 6-phosphate <=> 3-Dehydro-L-gulonate 6-phosphate. L-Ascorbate 6-phosphate + H2O <=> 3-Dehydro-L-gulonate 6-phosphate (R07677, EC 3.1.1.-). Catalysed by L-ascorbate 6-phosphate lactonase: SP70585_2117.
(3) 3-Dehydro-L-gulonate 6-phosphate <=> L-Xylulose 5-phosphate. 3-Dehydro-L-gulonate 6-phosphate + H+ <=> L-Xylulose 5-phosphate + CO2 (R07125, EC 4.1.1.85). Catalysed by 3-dehydro-L-gulonate-6-phosphate decarboxylase: SP70585_2121.
(4) L-Xylulose 5-phosphate <=> L-Ribulose 5-phosphate. L-Ribulose 5-phosphate <=> L-Xylulose 5-phosphate (R03244, EC 5.1.3.22). Catalysed by L-ribulose-5-phosphate 3-epimerase: SP70585_2120.
(5) L-Ribulose 5-phosphate <=> D-Xylulose 5-phosphate (R05850, EC 5.1.3.4). Catalysed by L-ribulose-5-phosphate 4-epimerase: SP70585_2119.

[Reaction sequence 3]
(1) Acetyl-CoA <=> Acetyl phosphate. Acetyl-CoA + Orthophosphate <=> CoA + Acetyl phosphate (R00230, EC 2.3.1.8). Catalysed by phosphate acetyltransferase: pta (SP70585_1173).
(2) Acetyl phosphate <=> Acetate. ATP + Acetate <=> ADP + Acetyl phosphate (R00315, EC 2.7.2.1). Catalysed by acetate kinase: ackA (SP70585_2130).

[Reaction sequence 4 (genes listed for only part of it)]
(1) beta-D-Glucose 6-phosphate <=> D-Glucono-1,5-lactone 6-phosphate. Reaction R02736 (zwf), as in step 1 of reaction sequence 1. Alternatively: Reaction R10907 (zwf), as in step 1 of reaction sequence 1.
(2) D-Glucono-1,5-lactone 6-phosphate <=> 6-Phospho-D-gluconate. Reaction R02035 (SP70585_1543), as in step 2 of reaction sequence 1.
(3) 6-Phospho-D-gluconate <=> D-Ribulose 5-phosphate. Reaction R01528 (gnd), as in step 3 of reaction sequence 1. Alternatively: Reaction R10221 (gnd), as in step 3 of reaction sequence 1.
(4) D-Ribulose 5-phosphate <=> D-Xylulose 5-phosphate (R01529, EC 5.1.3.1). Catalysed by ribulose-phosphate 3-epimerase: rpe (SP70585_2054).
(5) From the product of step 3: D-Ribulose 5-phosphate <=> D-Ribose 5-phosphate. D-Ribose 5-phosphate <=> D-Ribulose 5-phosphate (R01056, EC 5.3.1.6). Catalysed by ribose 5-phosphate isomerase A: rpiA (SP70585_0864).
(6) D-Ribose 5-phosphate + D-Xylulose 5-phosphate <=> Sedoheptulose 7-phosphate + D-Glyceraldehyde 3-phosphate. Sedoheptulose 7-phosphate + D-Glyceraldehyde 3-phosphate <=> D-Ribose 5-phosphate + D-Xylulose 5-phosphate (R01641, EC 2.2.1.1). Catalysed by transketolase: tkt1 (SP70585_1657), tkt2 (SP70585_2116), SP70585_2253, SP70585_2254.
(7) Sedoheptulose 7-phosphate + D-Glyceraldehyde 3-phosphate <=> D-Erythrose 4-phosphate + D-Fructose 6-phosphate. Reaction R08575. No gene is listed for this step.
(8) D-Erythrose 4-phosphate + D-Xylulose 5-phosphate <=> D-Fructose 6-phosphate + D-Glyceraldehyde 3-phosphate. D-Fructose 6-phosphate + D-Glyceraldehyde 3-phosphate <=> D-Erythrose 4-phosphate + D-Xylulose 5-phosphate (R01067, EC 2.2.1.1). Catalysed by transketolase: tkt1, tkt2, SP70585_2253, SP70585_2254.
(9) D-Fructose 6-phosphate <=> alpha-D-Glucose 6-phosphate. alpha-D-Glucose 6-phosphate <=> D-Fructose 6-phosphate (R13199, EC 5.3.1.9). Catalysed by glucose-6-phosphate isomerase: pgi (SP70585_2177).
(10) alpha-D-Glucose 6-phosphate <=> beta-D-Glucose 6-phosphate (R02739, EC 5.3.1.9). Catalysed by glucose-6-phosphate isomerase: pgi.

[Reaction sequence 5 (genes listed for only part of it)]
(1) CO2 + D-Ribulose 1,5-bisphosphate <=> 3-Phospho-D-glycerate. Reaction R00024. No gene is listed for this step.
(2) 3-Phospho-D-glycerate <=> 3-Phospho-D-glyceroyl phosphate. ATP + 3-Phospho-D-glycerate <=> ADP + 3-Phospho-D-glyceroyl phosphate (R01512, EC 2.7.2.3). Catalysed by phosphoglycerate kinase: pgk (SP70585_0559).
(3) 3-Phospho-D-glyceroyl phosphate <=> D-Glyceraldehyde 3-phosphate. D-Glyceraldehyde 3-phosphate + Orthophosphate + NAD+ <=> 3-Phospho-D-glyceroyl phosphate + NADH + H+ (R01061, EC 1.2.1.12). Catalysed by glyceraldehyde 3-phosphate dehydrogenase (phosphorylating): gap (SP70585_2099).
(4) D-Glyceraldehyde 3-phosphate <=> Glycerone phosphate (R01015, EC 5.3.1.1). Catalysed by triosephosphate isomerase (TIM): tpiA (SP70585_1615).
(5) D-Glyceraldehyde 3-phosphate + Glycerone phosphate <=> D-Fructose 1,6-bisphosphate. D-Fructose 1,6-bisphosphate <=> Glycerone phosphate + D-Glyceraldehyde 3-phosphate (R01068, EC 4.1.2.13). Catalysed by fructose-bisphosphate aldolase, class II: fba (SP70585_0667).
(6) D-Fructose 1,6-bisphosphate <=> D-Fructose 6-phosphate. Reaction R00762. No gene is listed for this step.
(7) D-Fructose 6-phosphate + D-Glyceraldehyde 3-phosphate <=> D-Erythrose 4-phosphate + D-Xylulose 5-phosphate. Reaction R01067 (tkt1, tkt2, SP70585_2253, SP70585_2254), as in step 8 of reaction sequence 4.
(8) D-Erythrose 4-phosphate + Glycerone phosphate <=> Sedoheptulose 1,7-bisphosphate. Sedoheptulose 1,7-bisphosphate <=> Glycerone phosphate + D-Erythrose 4-phosphate (R01829, EC 4.1.2.13). Catalysed by fructose-bisphosphate aldolase, class II: fba.
(9) From the product of step 7: D-Erythrose 4-phosphate + D-Fructose 6-phosphate <=> Sedoheptulose 7-phosphate + D-Glyceraldehyde 3-phosphate. Reaction R08575. No gene is listed for this step.
(10) From the product of step 8: Sedoheptulose 1,7-bisphosphate <=> Sedoheptulose 7-phosphate. Reaction R01845. No gene is listed for this step.
(11) Sedoheptulose 7-phosphate + D-Glyceraldehyde 3-phosphate <=> D-Ribose 5-phosphate + D-Xylulose 5-phosphate. Reaction R01641 (tkt1, tkt2, SP70585_2253, SP70585_2254), as in step 6 of reaction sequence 4.
(12) D-Ribose 5-phosphate <=> D-Ribulose 5-phosphate. Reaction R01056 (rpiA), as in step 5 of reaction sequence 4.
(13) From the product of step 11: D-Xylulose 5-phosphate <=> D-Ribulose 5-phosphate. Reaction R01529 (rpe), as in step 4 of reaction sequence 4.
(14) D-Ribulose 5-phosphate <=> D-Ribulose 1,5-bisphosphate. Reaction R01523. No gene is listed for this step.

[Reaction sequence 6 (genes listed for only part of it)]
(1) D-Gluconic acid <=> 2-Dehydro-3-deoxy-D-gluconate. Reaction R01538. No gene is listed for this step.
(2) 2-Dehydro-3-deoxy-D-gluconate <=> 2-Dehydro-3-deoxy-6-phospho-D-gluconate. ATP + 2-Dehydro-3-deoxy-D-gluconate <=> ADP + 2-Dehydro-3-deoxy-6-phospho-D-gluconate (R01541, EC 2.7.1.45). Catalysed by 2-dehydro-3-deoxygluconokinase: SP70585_0382, SP70585_2242.
(3) 2-Dehydro-3-deoxy-6-phospho-D-gluconate <=> D-Glyceraldehyde 3-phosphate + Pyruvate (R05605, EC 4.1.2.14). Catalysed by 2-dehydro-3-deoxyphosphogluconate aldolase / (4S)-4-hydroxy-2-oxoglutarate aldolase: SP70585_0381, SP70585_2239.
(4) D-Glyceraldehyde 3-phosphate <=> 3-Phospho-D-glyceroyl phosphate. Reaction R01061 (gap), as in step 3 of reaction sequence 5.
(5) 3-Phospho-D-glyceroyl phosphate <=> 3-Phospho-D-glycerate. Reaction R01512 (pgk), as in step 2 of reaction sequence 5.

[Further reactions]
- Acetyl-CoA <=> Malonyl-CoA. ATP + Acetyl-CoA + HCO3- <=> ADP + Orthophosphate + Malonyl-CoA (R00742, EC 6.4.1.2). Catalysed by acetyl-CoA carboxylase, biotin carboxylase subunit: accC (SP70585_0496); acetyl-CoA carboxylase carboxyl transferase subunit alpha: accA (SP70585_0498); acetyl-CoA carboxylase carboxyl transferase subunit beta: accD (SP70585_0497); acetyl-CoA carboxylase biotin carboxyl carrier protein: accB (SP70585_0494).
- Catechol <=> 2-Hydroxymuconate semialdehyde. Catechol + Oxygen <=> 2-Hydroxymuconate semialdehyde (R00816, EC 1.13.11.2). Catalysed by catechol 2,3-dioxygenase: SP70585_0133.
- 2-Hydroxymuconate <=> gamma-Oxalocrotonate (R03966, EC 5.3.2.6). Catalysed by 4-oxalocrotonate tautomerase: SP70585_1056.
- Acetaldehyde <=> Acetyl-CoA. Acetaldehyde + CoA + NAD+ <=> Acetyl-CoA + NADH + H+ (R00228, EC 1.2.1.10). Catalysed by acetaldehyde dehydrogenase / alcohol dehydrogenase: SP70585_2111.
- 4-Methylcatechol <=> 2-Hydroxy-5-methyl-cis,cis-muconic semialdehyde. 4-Methylcatechol + Oxygen <=> 2-Hydroxy-5-methyl-cis,cis-muconic semialdehyde (R05295, EC 1.13.11.2). Catalysed by catechol 2,3-dioxygenase: SP70585_0133.
- 2-Hydroxy-5-methyl-cis,cis-muconate <=> 2-Oxo-5-methyl-cis-muconate (R05389, EC 5.3.2.6). Catalysed by 4-oxalocrotonate tautomerase: SP70585_1056.
- Phosphoenolpyruvate <=> Oxaloacetate. Orthophosphate + Oxaloacetate <=> H2O + Phosphoenolpyruvate + CO2 (R00345, EC 4.1.1.31). Catalysed by phosphoenolpyruvate carboxylase: ppc (SP70585_1142).
- 2-Oxoglutarate <=> L-Glutamate. L-Glutamate + NADP+ + H2O <=> 2-Oxoglutarate + Ammonia + NADPH + H+ (R00248, EC 1.4.1.4). Catalysed by glutamate dehydrogenase (NADP+): SP70585_1369.
- Glycine <=> L-Serine. 5,10-Methylenetetrahydrofolate + Glycine + H2O <=> Tetrahydrofolate + L-Serine (R00945, EC 2.1.2.1). Catalysed by glycine hydroxymethyltransferase: glyA (SP70585_1063).
- D-Glycerate <=> 2-Phospho-D-glycerate. D-Glycerate + ATP <=> 2-Phospho-D-glycerate + ADP (R08572, EC 2.7.1.165). Catalysed by glycerate 2-kinase: SP70585_1198.
- 2-Phospho-D-glycerate <=> Phosphoenolpyruvate. 2-Phospho-D-glycerate <=> Phosphoenolpyruvate + H2O (R00658, EC 4.2.1.11). Catalysed by enolase 1/2/3: eno (SP70585_1199).
- Formate + Tetrahydrofolate <=> 10-Formyltetrahydrofolate. Tetrahydrofolate + Formate + ATP <=> ADP + Orthophosphate + 10-Formyltetrahydrofolate (R00943, EC 6.3.4.3). Catalysed by formate--tetrahydrofolate ligase: fhs (SP70585_1275).
- 10-Formyltetrahydrofolate <=> 5,10-Methenyltetrahydrofolate. 5,10-Methenyltetrahydrofolate + H2O <=> 10-Formyltetrahydrofolate + H+ (R01655, EC 3.5.4.9). Catalysed by methylenetetrahydrofolate dehydrogenase (NADP+) / methenyltetrahydrofolate cyclohydrolase: SP70585_0862.
- 5,10-Methenyltetrahydrofolate <=> 5,10-Methylenetetrahydrofolate. 5,10-Methylenetetrahydrofolate + NADP+ <=> 5,10-Methenyltetrahydrofolate + NADPH (R01220, EC 1.5.1.5). Catalysed by methylenetetrahydrofolate dehydrogenase (NADP+) / methenyltetrahydrofolate cyclohydrolase: SP70585_0862.
- 5,10-Methylenetetrahydrofolate <=> 5-Methyltetrahydrofolate. 5-Methyltetrahydrofolate + NAD+ <=> 5,10-Methylenetetrahydrofolate + NADH + H+ (R07168, EC 1.5.1.54). Catalysed by methylenetetrahydrofolate reductase (NADH): metF (SP70585_0651).
- L-Aspartate <=> 4-Phospho-L-aspartate. ATP + L-Aspartate <=> ADP + 4-Phospho-L-aspartate (R00480, EC 2.7.2.4). Catalysed by aspartate kinase: SP70585_0484.
- 4-Phospho-L-aspartate <=> L-Aspartate 4-semialdehyde. L-Aspartate 4-semialdehyde + Orthophosphate + NADP+ <=> 4-Phospho-L-aspartate + NADPH + H+ (R02291, EC 1.2.1.11). Catalysed by aspartate-semialdehyde dehydrogenase: asd (SP70585_1053).
- D-Galacturonate <=> D-Tagaturonate (R01983, EC 5.3.1.12). Catalysed by glucuronate isomerase: uxaC (SP70585_2238).
- D-Fructose 6-phosphate <=> D-Fructose 1,6-bisphosphate. ATP + D-Fructose 6-phosphate <=> ADP + D-Fructose 1,6-bisphosphate (R00756, EC 2.7.1.11). Catalysed by 6-phosphofructokinase 1: pfkA (SP70585_0935).
- Pyruvate <=> Phosphoenolpyruvate. ATP + Pyruvate <=> ADP + Phosphoenolpyruvate (R00200, EC 2.7.1.40). Catalysed by pyruvate kinase: pyk (SP70585_0936).
- Pyruvate <=> Acetyl-CoA. Pyruvate + CoA + NAD+ <=> Acetyl-CoA + CO2 + NADH + H+ (R00209, EC 1.2.1.104). Catalysed by pyruvate dehydrogenase E1 component subunit alpha: SP70585_1216; pyruvate dehydrogenase E1 component subunit beta: SP70585_1215; dihydrolipoyl dehydrogenase: lpdA (SP70585_1213); pyruvate dehydrogenase E2 component (dihydrolipoyllysine-residue acetyltransferase): SP70585_1214.
- Pyruvate <=> Acetyl-CoA. Acetyl-CoA + Formate <=> CoA + Pyruvate (R00212, EC 2.3.1.54). Catalysed by formate C-acetyltransferase: pflB (SP70585_0532).
- 2-Oxoglutarate <=> Succinyl-CoA. 2-Oxoglutarate + CoA + NAD+ <=> Succinyl-CoA + CO2 + NADH + H+ (R08549, EC 1.2.1.105). Catalysed by dihydrolipoyl dehydrogenase: lpdA.
- D-Glyceraldehyde 3-phosphate <=> 3-Phospho-D-glycerate. D-Glyceraldehyde 3-phosphate + NADP+ + H2O <=> 3-Phospho-D-glycerate + NADPH + H+ (R01058, EC 1.2.1.9). Catalysed by glyceraldehyde-3-phosphate dehydrogenase (NADP+): SP70585_1190.
- D-Ribose 5-phosphate <=> 5-Phospho-alpha-D-ribose 1-diphosphate. ATP + D-Ribose 5-phosphate <=> AMP + 5-Phospho-alpha-D-ribose 1-diphosphate (R01049, EC 2.7.6.1). Catalysed by ribose-phosphate pyrophosphokinase: SP70585_0087, SP70585_1168.
- L-Serine <=> O-Acetyl-L-serine. L-Serine + Acetyl-CoA <=> O-Acetyl-L-serine + CoA (R00586, EC 2.3.1.30). Catalysed by serine O-acetyltransferase: cysE (SP70585_0653).
- Hydrogen sulfide + O-Acetyl-L-serine <=> Acetate + L-Cysteine. O-Acetyl-L-serine + Hydrogen sulfide <=> L-Cysteine + Acetate (R00897, EC 2.5.1.47). Catalysed by cysteine synthase: cysK (SP70585_2337).
- L-Serine <=> 5,10-Methylenetetrahydromethanopterin. L-Serine + 5,6,7,8-Tetrahydromethanopterin <=> 5,10-Methylenetetrahydromethanopterin + Glycine + H2O (R09099, EC 2.1.2.1). Catalysed by glycine hydroxymethyltransferase: glyA.
- 2-Phospho-D-glycerate <=> 3-Phospho-D-glycerate (R01518, EC 5.4.2.11). Catalysed by 2,3-bisphosphoglycerate-dependent phosphoglycerate mutase: SP70585_1696.
- alpha-D-Glucose 6-phosphate <=> beta-D-Fructose 6-phosphate (R02740, EC 5.3.1.9). Catalysed by glucose-6-phosphate isomerase: pgi.
- 2,3-Dihydroxytoluene <=> 2-Hydroxy-6-keto-2,4-heptadienoate. 2,3-Dihydroxytoluene + Oxygen <=> 2-Hydroxy-6-keto-2,4-heptadienoate (R04089, EC 1.13.11.2). Catalysed by catechol 2,3-dioxygenase: SP70585_0133.
- L-Aspartate 4-semialdehyde <=> (2S,4S)-4-Hydroxy-2,3,4,5-tetrahydrodipicolinate. L-Aspartate 4-semialdehyde + Pyruvate <=> (2S,4S)-4-Hydroxy-2,3,4,5-tetrahydrodipicolinate + H2O (R10147, EC 4.3.3.7). Catalysed by 4-hydroxy-tetrahydrodipicolinate synthase: dapA (SP70585_1054).
- Ammonia <=> L-Glutamine. ATP + L-Glutamate + Ammonia <=> ADP + Orthophosphate + L-Glutamine (R00253, EC 6.3.1.2). Catalysed by glutamine synthetase: glnA (SP70585_0562).
- 3'-Phosphoadenylyl sulfate <=> Adenylyl sulfate. 3'-Phosphoadenylyl sulfate + H2O <=> Adenylyl sulfate + Orthophosphate (R00508, EC 3.1.3.7). Catalysed by bifunctional oligoribonuclease and PAP phosphatase NrnA: SP70585_1363.
- O-Succinyl-L-homoserine + Hydrogen sulfide <=> L-Homocysteine + Succinate (R01288, EC 2.5.1.48). Catalysed by cystathionine gamma-synthase: SP70585_1564.
- Carbamoyl phosphate <=> Ammonia + CO2. ATP + Ammonia + HCO3- <=> ADP + Carbamoyl phosphate + H2O (R00150, EC 2.7.2.2). Catalysed by carbamate kinase: arcC (SP70585_2277).
- D-Glucose 1-phosphate <=> UDP-glucose. UTP + D-Glucose 1-phosphate <=> Diphosphate + UDP-glucose (R00289, EC 2.7.7.9). Catalysed by UTP--glucose-1-phosphate uridylyltransferase: galU (SP70585_2198).
- UDP-glucose <=> UDP-glucuronate. UDP-glucose + H2O + 2 NAD+ <=> UDP-glucuronate + 2 NADH + 2 H+ (R00286, EC 1.1.1.22). Catalysed by UDPglucose 6-dehydrogenase: ugd (SP70585_0425).
- Ethanol <=> Acetaldehyde. Ethanol + NAD+ <=> Acetaldehyde + NADH + H+ (R00754, EC 1.1.1.1). Catalysed by alcohol dehydrogenase: SP70585_1910; acetaldehyde dehydrogenase / alcohol dehydrogenase: SP70585_2111; alcohol dehydrogenase, propanol-preferring: SP70585_0344.
- D-Fructose 1-phosphate <=> Glycerone phosphate. D-Fructose 1-phosphate <=> Glycerone phosphate + D-Glyceraldehyde (R02568, EC 4.1.2.13). Catalysed by fructose-bisphosphate aldolase, class II: fba.
- alpha-D-Glucose <=> beta-D-Glucose (R01602, EC 5.1.3.3). Catalysed by aldose 1-epimerase: SP70585_0132.
- beta-D-Glucose <=> beta-D-Glucose 6-phosphate. ATP + beta-D-Glucose <=> ADP + beta-D-Glucose 6-phosphate (R01600, EC 2.7.1.2). Catalysed by glucokinase: SP70585_0727.
- alpha-D-Glucose <=> alpha-D-Glucose 6-phosphate. ATP + alpha-D-Glucose <=> ADP + alpha-D-Glucose 6-phosphate (R01786, EC 2.7.1.2). Catalysed by glucokinase: SP70585_0727.
- D-Glucose 1-phosphate <=> alpha-D-Glucose 6-phosphate (R00959, EC 5.4.2.2). Catalysed by phosphoglucomutase: SP70585_1536.
- Butanal <=> Butanoyl-CoA. Butanal + CoA + NAD+ <=> Butanoyl-CoA + NADH + H+ (R01172, EC 1.2.1.10). Catalysed by acetaldehyde dehydrogenase / alcohol dehydrogenase: SP70585_2111.
- Benzoyl phosphate <=> Benzoate. Benzoyl phosphate + H2O <=> Benzoate + Orthophosphate (R01421, EC 3.6.1.7). Catalysed by acylphosphatase: SP70585_2046.
- D-Glucuronate <=> D-Fructuronate (R01482, EC 5.3.1.12). Catalysed by glucuronate isomerase: uxaC.
- L-Homoserine <=> O-Phospho-L-homoserine. ATP + L-Homoserine <=> ADP + O-Phospho-L-homoserine (R01771, EC 2.7.1.39). Catalysed by homoserine kinase: thrB (SP70585_1399).
- O-Phospho-L-homoserine <=> L-Threonine. O-Phospho-L-homoserine + H2O <=> L-Threonine + Orthophosphate (R01466, EC 4.2.3.1). Catalysed by threonine synthase: thrC (SP70585_2157).
- L-Homoserine <=> L-Aspartate 4-semialdehyde. L-Homoserine + NAD+ <=> L-Aspartate 4-semialdehyde + NADH + H+ (R01773, EC 1.1.1.3). Catalysed by homoserine dehydrogenase: SP70585_1400.
- L-Homoserine <=> L-Aspartate 4-semialdehyde. L-Homoserine + NADP+ <=> L-Aspartate 4-semialdehyde + NADPH + H+ (R01775, EC 1.1.1.3). Catalysed by homoserine dehydrogenase: SP70585_1400.
- L-Homoserine <=> O-Succinyl-L-homoserine. Succinyl-CoA + L-Homoserine <=> CoA + O-Succinyl-L-homoserine (R01777, EC 2.3.1.46). Catalysed by homoserine O-succinyltransferase/O-acetyltransferase: metA (SP70585_1617).
- L-Rhamnulose <=> L-Rhamnulose 1-phosphate. ATP + L-Rhamnulose <=> ADP + L-Rhamnulose 1-phosphate (R03014, EC 2.7.1.5). Catalysed by rhamnulokinase: SP70585_2293.
- (S)-Lactate <=> Pyruvate. (S)-Lactate + NAD+ <=> Pyruvate + NADH + H+ (R00703, EC 1.1.1.27). Catalysed by L-lactate dehydrogenase: SP70585_1267.
- N-Succinyl-LL-2,6-diaminoheptanedioate <=> LL-2,6-Diaminoheptanedioate. N-Succinyl-LL-2,6-diaminoheptanedioate + H2O <=> Succinate + LL-2,6-Diaminoheptanedioate (R02734, EC 3.5.1.18). Catalysed by succinyl-diaminopimelate desuccinylase: SP70585_0224.
- meso-2,6-Diaminoheptanedioate <=> L-Lysine. meso-2,6-Diaminoheptanedioate <=> L-Lysine + CO2 (R00451, EC 4.1.1.20). Catalysed by diaminopimelate decarboxylase: SP70585_2049.
- L-Fucose <=> L-Fuculose (R03163, EC 5.3.1.25, 5.3.1.3). Catalysed by L-fucose/D-arabinose isomerase: fucI (SP70585_2284).
- L-Fuculose 1-phosphate <=> (S)-Lactaldehyde + Glycerone phosphate. L-Fuculose 1-phosphate <=> Glycerone phosphate + (S)-Lactaldehyde (R02262, EC 4.1.2.17). Catalysed by L-fuculose-phosphate aldolase: SP70585_2285.
- D-Fructose <=> D-Fructose 1-phosphate. Protein N(pi)-phospho-L-histidine + D-Fructose <=> Protein histidine + D-Fructose 1-phosphate (R03232, EC 2.7.1.202). Catalysed by fructose PTS system EIIA component: SP70585_1661; fructose PTS system EIIB component: SP70585_1660; fructose PTS system EIIBC or EIIC component: SP70585_0915, SP70585_1659.
- D-Allulose 6-phosphate <=> D-Fructose 6-phosphate (R09031, EC 5.1.3.-). Catalysed by D-allulose-6-phosphate 3-epimerase: SP70585_1658.
- 2,3,4,5-Tetrahydrodipicolinate <=> (2S,4S)-4-Hydroxy-2,3,4,5-tetrahydrodipicolinate. 2,3,4,5-Tetrahydrodipicolinate + NAD+ + H2O <=> (2S,4S)-4-Hydroxy-2,3,4,5-tetrahydrodipicolinate + NADH + H+ (R04198, EC 1.17.1.8). Catalysed by 4-hydroxy-tetrahydrodipicolinate reductase: dapB (SP70585_1598).
- 2,3,4,5-Tetrahydrodipicolinate <=> (2S,4S)-4-Hydroxy-2,3,4,5-tetrahydrodipicolinate. 2,3,4,5-Tetrahydrodipicolinate + NADP+ + H2O <=> (2S,4S)-4-Hydroxy-2,3,4,5-tetrahydrodipicolinate + NADPH + H+ (R04199, EC 1.17.1.8). Catalysed by 4-hydroxy-tetrahydrodipicolinate reductase: dapB.
- 2,3,4,5-Tetrahydrodipicolinate <=> N-Succinyl-2-L-amino-6-oxoheptanedioate. Succinyl-CoA + 2,3,4,5-Tetrahydrodipicolinate + H2O <=> CoA + N-Succinyl-2-L-amino-6-oxoheptanedioate (R04365, EC 2.3.1.117). Catalysed by 2,3,4,5-tetrahydropyridine-2,6-dicarboxylate N-succinyltransferase: SP70585_2203.
- 3-Sulfocatechol <=> 2-Hydroxymuconate. 3-Sulfocatechol + Oxygen + H2O <=> 2-Hydroxymuconate + Sulfite (R07795, EC 1.13.11.2). Catalysed by catechol 2,3-dioxygenase: SP70585_0133.
- trans-3-Chloro-2-propene-1-ol <=> trans-3-Chloroallyl aldehyde. trans-3-Chloro-2-propene-1-ol + NAD+ <=> trans-3-Chloroallyl aldehyde + NADH + H+ (R05233, EC 1.1.1.1). Catalysed by alcohol dehydrogenase: SP70585_1910; acetaldehyde dehydrogenase / alcohol dehydrogenase: SP70585_2111; alcohol dehydrogenase, propanol-preferring: SP70585_0344.
- cis-3-Chloro-2-propene-1-ol <=> cis-3-Chloroallyl aldehyde. cis-3-Chloro-2-propene-1-ol + NAD+ <=> cis-3-Chloroallyl aldehyde + NADH + H+ (R05234, EC 1.1.1.1). Catalysed by alcohol dehydrogenase: SP70585_1910; acetaldehyde dehydrogenase / alcohol dehydrogenase: SP70585_2111; alcohol dehydrogenase, propanol-preferring: SP70585_0344.
- 3-Vinylcatechol <=> 2-Hydroxy-6-oxoocta-2,4,7-trienoate. 3-Vinylcatechol + Oxygen <=> 2-Hydroxy-6-oxoocta-2,4,7-trienoate (R05404, EC 1.13.11.2). Catalysed by catechol 2,3-dioxygenase: SP70585_0133.
- 4-Chlorocatechol <=> 5-Chloro-2-hydroxymuconic semialdehyde. 4-Chlorocatechol + Oxygen <=> 5-Chloro-2-hydroxymuconic semialdehyde (R05406, EC 1.13.11.2). Catalysed by catechol 2,3-dioxygenase: SP70585_0133.
- D-Mannonate <=> 2-Dehydro-3-deoxy-D-gluconate. D-Mannonate <=> 2-Dehydro-3-deoxy-D-gluconate + H2O (R05606, EC 4.2.1.8). Catalysed by mannonate dehydratase: uxuA (SP70585_2237).
- 1-Hydroxymethylnaphthalene <=> 1-Naphthaldehyde. 1-Hydroxymethylnaphthalene + NAD+ <=> 1-Naphthaldehyde + NADH + H+ (R06917, EC 1.1.1.1). Catalysed by alcohol dehydrogenase: SP70585_1910; acetaldehyde dehydrogenase / alcohol dehydrogenase: SP70585_2111; alcohol dehydrogenase, propanol-preferring: SP70585_0344.
- (2-Naphthyl)methanol <=> 2-Naphthaldehyde. (2-Naphthyl)methanol + NAD+ <=> 2-Naphthaldehyde + NADH + H+ (R06927, EC 1.1.1.1). Catalysed by alcohol dehydrogenase: SP70585_1910; acetaldehyde dehydrogenase / alcohol dehydrogenase: SP70585_2111; alcohol dehydrogenase, propanol-preferring: SP70585_0344.

Name of this pathway: Microbial metabolism in diverse environments - Streptococcus pneumoniae 70585 (serotype 5)
KEGG pathway snm01120
Class: Pathway map

[Modules complete in this genome]
- Pentose phosphate pathway, oxidative phase, glucose-6P => ribulose-5P (M00006)
- Ascorbate degradation, ascorbate => D-xylulose-5P (M00550)
- Phosphate acetyltransferase-acetate kinase pathway, acetyl-CoA => acetate (M00579)
